One subsystem of AGORA2 Bacillus cereus HuB5 5, a genome-scale metabolic model of Bacillus cereus HuB5 5, version 2.01: 14 reactions and 25 genes.

reaction | equation | compartment | EC | gene rule | PMID
Acetyl-CoA:acetoacetyl-CoA transferase, reversible | Acetoacetyl-CoA + Acetate <=> Acetoacetate + Acetyl-CoA | cytosol | 2.8.3.8 | IGO_RS10485 and IGO_RS10480 | -
(R)-3-Hydroxybutanoate:NAD+ oxidoreductase | (R)-3-hydroxybutyrate + NAD+ <=> Acetoacetate + H+ + NADH | cytosol | 1.1.1.30 | IGO_RS18920 or WP_000258447.1 | -
acetoin dehydrogenase complex | (R)-Acetoin + CoA + NAD+ <=> Acetaldehyde + Acetyl-CoA + H+ + NADH | cytosol | 2.3.1.190 | IGO_RS12715 and IGO_RS12705 and IGO_RS12710 and IGO_RS12700 | -
Acetyl-CoA:butyrate-CoA transferase, reversible | Acetate + Butanoyl-CoA <=> Acetyl-CoA + Butyrate | cytosol | 2.8.3.8 | IGO_RS10485 and IGO_RS10480 | -
Butyrate kinase, reversible | ATP + Butyrate <=> ADP + Butanoyl phosphate | cytosol | 2.7.2.7 | IGO_RS19575 or WP_000056190.1 | -
acetolactate decarboxylase | (S)-2-Acetolactate + H+ => (R)-Acetoin + CO2 | cytosol | 4.1.1.5 | IGO_RS03740 or WP_000215029.1 | -
R R butanediol dehydrogenase | R R 2 3 Butanediol + NAD+ <=> (R)-Acetoin + H+ + NADH | cytosol | 1.1.1.4 | IGO_RS02790 | -
Glutaconyl-1-CoA carboxy-lyase | Glutaconoyl-CoA <=> crotonoyl-CoA(4-) + CO2 | cytosol | - | WP_002038676.1 | -
acyl-CoA dehydrogenase (butanoyl-CoA) | crotonoyl-CoA(4-) + H+ + NADH <=> Butanoyl-CoA + NAD+ | cytosol | 1.3.8.1 | IGO_RS23700 or IGO_RS25210 or IGO_RS14275 or IGO_RS10685 or IGO_RS25205 | -
acyl-CoA dehydrogenase (butanoyl-CoA) | Butanoyl-CoA + FAD => crotonoyl-CoA(4-) + FADH2 | cytosol | - | IGO_RS11590 | -
Hydroxymethylglutaryl-CoA lyase | Hydroxymethylglutaryl-CoA => Acetoacetate + Acetyl-CoA | cytosol | 4.1.3.4 | WP_000775419.1 or IGO_RS11605 | -
acetoacetyl-CoA reductase reversible | Acetoacetyl-CoA + H+ + NADPH => (S)-3-hydroxybutanoyl-CoA(4-) + NADP+ | cytosol | - | (WP_000538854.1 or IGO_RS25215) or (WP_000538854.1 or IGO_RS25215) | -
(S,S)-Butane-2,3-diol:NAD+ oxidoreductase | (S,S)-2,3-Butanediol + NAD+ <=> (S)-Acetoin + H+ + NADH | cytosol | 1.1.1.76 | IGO_RS02790 | -
succinate-semialdehyde dehydrogenase (NAD), reversible | H2O + NAD+ + Succinic semialdehyde <=> 2 H+ + NADH + Succinate | cytosol | 1.2.1.16, 1.2.1.24 | WP_000261833.1 | -

Genes: IGO_RS10485, IGO_RS10480, IGO_RS03740, WP_000215029.1, IGO_RS23700, IGO_RS25210, IGO_RS14275, IGO_RS10685, IGO_RS25205, IGO_RS11590, IGO_RS12715, IGO_RS12705, IGO_RS12710, IGO_RS12700, IGO_RS18920, WP_000258447.1, IGO_RS02790, IGO_RS19575, WP_000056190.1, WP_002038676.1, WP_000775419.1, IGO_RS11605, WP_000538854.1, IGO_RS25215, WP_000261833.1

Subsystem: Butanoate metabolism